One subsystem of iCN718 strain model 470.2672, a genome-scale metabolic model of Acinetobacter baumannii strain 470.2672: 25 reactions and 27 genes.

1. 3-deoxy-D-arabino-heptulosonate 7-phosphate synthetase, EC 2.5.1.54
   D-Erythrose 4-phosphate + H2O + Phosphoenolpyruvate → 2-Dehydro-3-deoxy-D-arabino-heptonate 7-phosphate + Phosphate  (cytosol)
   Genes: ABAYE1658 or ABAYE1989

2. 3-dehydroquinate synthase, EC 4.2.3.4
   2-Dehydro-3-deoxy-D-arabino-heptonate 7-phosphate → 3-Dehydroquinate + Phosphate  (cytosol)
   Genes: ABAYE0296

3. 3-dehydroquinate dehydratase, irreversible, EC 4.2.1.10
   3-Dehydroquinate ⇌ 3-Dehydroshikimate + H2O  (cytosol)
   Genes: ABAYE1539 or ABAYE1682

4. Shikimate dehydrogenase, EC 1.1.1.25, 1.1.1.282
   3-Dehydroshikimate + H+ + Nicotinamide adenine dinucleotide phosphate - reduced → Nicotinamide adenine dinucleotide phosphate + Shikimate  (cytosol)
   Genes: ABAYE0377

5. Shikimate kinase, EC 2.7.1.71
   ATP C10H12N5O13P3 + Shikimate → ADP C10H12N5O10P2 + H+ + Shikimate 5-phosphate  (cytosol)
   Genes: ABAYE0295

6. 3-phosphoshikimate 1-carboxyvinyltransferase, EC 2.5.1.19
   Phosphoenolpyruvate + Shikimate 5-phosphate → 5-O-(1-Carboxyvinyl)-3-phosphoshikimate + Phosphate  (cytosol)
   Genes: ABAYE1207

7. Chorismate synthase, EC 4.2.3.5
   5-O-(1-Carboxyvinyl)-3-phosphoshikimate → Chorismate + Phosphate  (cytosol)
   Genes: ABAYE1953

8. Anthranilate synthase, EC 4.1.3.27
   Chorismate + L-Glutamine → Anthranilate + L-Glutamate + H+ + Pyruvate  (cytosol)
   Genes: ABAYE1123 or ABAYE3497

9. Anthranilate phosphoribosyltransferase, EC 2.4.2.18
   Anthranilate + 5-Phospho-alpha-D-ribose 1-diphosphate → Diphosphate + N-(5-Phospho-D-ribosyl)anthranilate  (cytosol)
   Genes: ABAYE1119

10. Phosphoribosylanthranilate isomerase (irreversible), EC 5.3.1.24
   N-(5-Phospho-D-ribosyl)anthranilate → 1-(2-Carboxyphenylamino)-1-deoxy-D-ribulose 5-phosphate  (cytosol)
   Genes: ABAYE0607

11. Indole-3-glycerol-phosphate synthase, EC 4.1.1.48
   1-(2-Carboxyphenylamino)-1-deoxy-D-ribulose 5-phosphate + H+ → C'-(3-Indolyl)-glycerol 3-phosphate + CO2 + H2O  (cytosol)
   Genes: ABAYE1118

12. Tryptophan synthase (indoleglycerol phosphate), EC 4.2.1.20
   C'-(3-Indolyl)-glycerol 3-phosphate + L-Serine → Glyceraldehyde 3-phosphate + H2O + L-Tryptophan  (cytosol)
   Genes: ABAYE0608 or ABAYE0613 or ABAYE1955

13. Tryptophan synthase (indoleglycerol phosphate), EC 4.1.2.8, 4.2.1.20
   C'-(3-Indolyl)-glycerol 3-phosphate ⇌ Glyceraldehyde 3-phosphate + Indole  (cytosol)
   Genes: ABAYE0613

14. Tryptophan synthase (indole), EC 4.2.1.122, 4.2.1.20
   Indole + L-Serine → H2O + L-Tryptophan  (cytosol)
   Genes: ABAYE0608 or ABAYE1955

15. Tyrosine transaminase  irreversible, EC 2.6.1.1, 2.6.1.5, 2.6.1.57
   3-(4-Hydroxyphenyl)pyruvate + L-Glutamate → 2-Oxoglutarate + L-Tyrosine  (cytosol)
   Genes: ABAYE0951 or ABAYE3130 or ABAYE3795

16. Tyrosyl-tRNA synthetase, EC 6.1.1.1
   ATP C10H12N5O13P3 + TRNA(Tyr) + L-Tyrosine → AMP C10H12N5O7P + Diphosphate + L-Tyrosyl-tRNA(Tyr)  (cytosol)
   Genes: ABAYE0014

17. Anthranilate synthase 2, EC 4.1.3.27
   Chorismate + Ammonium → Anthranilate + H2O + H+ + Pyruvate  (cytosol)
   Genes: ABAYE1123 or ABAYE3497

18. Chorismate mutase, EC 5.4.99.5
   Chorismate ⇌ Prephenate  (cytosol)
   Genes: ABAYE1206 or ABAYE1477

19. Prephenate dehydratase, EC 4.2.1.51, 4.2.1.91
   H+ + Prephenate → CO2 + H2O + Phenylpyruvate  (cytosol)
   Genes: ABAYE1206

20. Prephenate dehydrogenase, EC 1.3.1.12
   Nicotinamide adenine dinucleotide + Prephenate → 3-(4-Hydroxyphenyl)pyruvate + CO2 + Nicotinamide adenine dinucleotide - reduced  (cytosol)
   Genes: ABAYE1207

21. QSDH
   Pyrroloquinoline-quinone + Shikimate ⇌ 3-Dehydroshikimate + 2 H+ + Reduced pyrroloquinoline-quinone  (cytosol)
   Genes: ABAYE1685

22. Q3DHS
   3-Dehydroshikimate ⇌ 3,4-Dihydroxybenzoate  (cytosol)
   Genes: ABAYE1683

23. Quinate dehydrogenase  pyrroloquinoline quinone, EC 1.1.5.8, 1.1.99.25
   Pyrroloquinoline-quinone + Quinate ⇌ 3-Dehydroquinate + Reduced pyrroloquinoline-quinone  (cytosol)
   Genes: ABAYE1685

24. L-Arogenate hydro-lyase, EC 4.2.1.51, 4.2.1.91
   L-Arogenate → CO2 + H2O + L-Phenylalanine  (cytosol)
   Genes: ABAYE1206

25. Phenylalanyl-tRNA synthetase, EC 6.1.1.20
   ATP C10H12N5O13P3 + L-Phenylalanine + TRNA(Phe) → AMP C10H12N5O7P + L-Phenylalanyl-tRNA(Phe) + Diphosphate  (cytosol)
   Genes: ABAYE3159 and ABAYE3160

Subsystem: Phenylalanine, tyrosine and tryptophan biosynthesis